Phenylpropanoid biosynthesis in an organism or community that the file does not name
Subsystem of Model Exported from COBRA Toolbox (emilpaulitz/PCM), a genome-scale metabolic model of an organism or community that the file does not name. It holds 5 reactions and 3 genes.

- H2O, water + Sinapine -> Choline + Sinapate in the chloroplast. sinapoylcholine sinapohydrolase, no gene assigned. Evidence and GPR from Uniprot or BRENDA
- H2O, water + Coniferin -> Glucose + Coniferyl alcohol in the chloroplast. coniferin beta-D-glucosidase, no gene assigned. Evidence and GPR from Uniprot or BRENDA
- N1,N5,N10-Tri(hydroxyferuloyl) spermidine + S-Adenosylmethionine -> H+, proton + N1,N5-Di(hydroxyferuloyl)-N10-sinapoyl spermidine + Adenosylhomocysteine in the chloroplast. R08987, encoded by ATws_4_1G58260. Imported from aragem model, gpr from Uniprot
- N1,N5,N10-Tri(hydroxyferuloyl) spermidine + S-Adenosylmethionine -> H+, proton + N1,N5-Di(hydroxyferuloyl)-N10-sinapoyl spermidine + Adenosylhomocysteine in the chloroplast. R08987, encoded by ATws_4_3G58260. Imported from aragem model, gpr from Uniprot
- N1,N5,N10-Tri(hydroxyferuloyl) spermidine + S-Adenosylmethionine -> H+, proton + N1,N5-Di(hydroxyferuloyl)-N10-sinapoyl spermidine + Adenosylhomocysteine in the chloroplast. R08987, encoded by ATws_4_5G28360. Imported from aragem model, gpr from Uniprot